Valine, leucine and isoleucine biosynthesis in an organism that the file does not name
Subsystem of halo_keggmodel_50 (Halo-GEM), a genome-scale metabolic model of an organism that the file does not name. It holds 21 reactions and 15 genes.

- CO2 + (S)-2-Acetolactate ⇌ 2 Pyruvate in the system. pyruvate:pyruvate acetaldehydetransferase (decarboxylating); (EC 2.2.1.6), encoded by TD01GL003203 or TD01GL003202. Included by getKEGGModelFromOrganism (using HMMs)
- Pyruvate + L-Valine ⇌ L-Alanine + 3-Methyl-2-oxobutanoic acid in the system. L-Valine:pyruvate aminotransferase (EC 2.6.1.66), encoded by TD01GL001127. Included by getKEGGModelFromOrganism (using HMMs)
- CoA + alpha-Isopropylmalate ⇌ H2O + Acetyl-CoA + 3-Methyl-2-oxobutanoic acid in the system. acetyl-CoA:3-methyl-2-oxobutanoate C-acetyltransferase (thioester-hydrolysing, carboxymethyl-forming); (EC 2.3.3.13), encoded by TD01GL002390 or TD01GL002939. Included by getKEGGModelFromOrganism (using HMMs)
- 2-Oxoglutarate + L-Valine ⇌ L-Glutamate + 3-Methyl-2-oxobutanoic acid in the system. L-Valine:2-oxoglutarate aminotransferase (EC 2.6.1.6, 2.6.1.42), encoded by TD01GL000590 or TD01GL000683. Included by getKEGGModelFromOrganism (using HMMs)
- 2-Oxoglutarate + L-Leucine ⇌ L-Glutamate + 4-Methyl-2-oxopentanoate in the system. L-Leucine:2-oxoglutarate aminotransferase (EC 2.6.1.6, 2.6.1.42, 2.6.1.67), encoded by TD01GL000590 or TD01GL000683. Included by getKEGGModelFromOrganism (using HMMs)
- 2-Oxoglutarate + L-Isoleucine ⇌ L-Glutamate + (S)-3-Methyl-2-oxopentanoic acid in the system. L-Isoleucine:2-oxoglutarate aminotransferase (EC 2.6.1.42), encoded by TD01GL000590 or TD01GL000683. Included by getKEGGModelFromOrganism (using HMMs)
- (R)-2,3-Dihydroxy-3-methylpentanoate ⇌ H2O + (S)-3-Methyl-2-oxopentanoic acid in the system. (R)-2,3-Dihydroxy-3-methylpentanoate hydro-lyase (EC 4.2.1.9), encoded by TD01GL002565 or TD01GL002693. Included by getKEGGModelFromOrganism (using HMMs)
- CO2 + 4-Methyl-2-oxopentanoate ⇌ (2S)-2-Isopropyl-3-oxosuccinate in the system. 2-Oxo-4-methyl-3-carboxypentanoate decarboxylation (EC 1.1.1.85), no gene assigned. Included by getKEGGModelFromOrganism (using HMMs). Spontaneous reaction
- NAD+ + (2R,3S)-3-Isopropylmalate ⇌ NADH + H+ + (2S)-2-Isopropyl-3-oxosuccinate in the system. (2R,3S)-3-isopropylmalate:NAD+ oxidoreductase (EC 1.1.1.85), encoded by TD01GL002947 or TD01GL001629. Included by getKEGGModelFromOrganism (using HMMs)
- (R)-2,3-Dihydroxy-3-methylbutanoate ⇌ H2O + 3-Methyl-2-oxobutanoic acid in the system. (R)-2,3-Dihydroxy-3-methylbutanoate hydro-lyase (EC 4.2.1.9), encoded by TD01GL002565 or TD01GL002693. Included by getKEGGModelFromOrganism (using HMMs)
- Pyruvate + 2-Oxobutanoate ⇌ CO2 + (S)-2-Aceto-2-hydroxybutanoate in the system. pyruvate:2-oxobutanoate acetaldehydetransferase (decarboxylating) (EC 2.2.1.6), encoded by TD01GL003203 or TD01GL003202. Included by getKEGGModelFromOrganism (using HMMs)
- (S)-2-Aceto-2-hydroxybutanoate ⇌ (R)-3-Hydroxy-3-methyl-2-oxopentanoate in the system. (S)-2-Aceto-2-hydroxybutanoate:NADP+ oxidoreductase (isomerizing) (EC 1.1.1.86, 5.4.99.3), encoded by TD01GL003199. Included by getKEGGModelFromOrganism (using HMMs)
- NADP+ + (R)-2,3-Dihydroxy-3-methylpentanoate ⇌ NADPH + H+ + (R)-3-Hydroxy-3-methyl-2-oxopentanoate in the system. (R)-2,3-Dihydroxy-3-methylpentanoate:NADP+ oxidoreductase (isomerizing) (EC 1.1.1.86), encoded by TD01GL003199. Included by getKEGGModelFromOrganism (using HMMs)
- L-Threonine ⇌ Ammonia + 2-Oxobutanoate in the system. L-threonine ammonia-lyase (2-oxobutanoate-forming) (EC 4.3.1.19), encoded by TD01GL000021. Included by getKEGGModelFromOrganism (using HMMs)
- NADH + CO2 + H+ + 2-Oxobutanoate ⇌ NAD+ + D-erythro-3-Methylmalate in the system. (2R,3S)-3-methylmalate:NAD+ oxidoreductase (EC 1.1.1.85), encoded by TD01GL002947 or TD01GL001629. Included by getKEGGModelFromOrganism (using HMMs)
- H2O + 2-Methylmaleate ⇌ D-erythro-3-Methylmalate in the system. 2-methylmaleate hydratase; (EC 4.2.1.35), encoded by TD01GL001627 or TD01GL001628. Included by getKEGGModelFromOrganism (using HMMs)
- (R)-2-Methylmalate ⇌ H2O + 2-Methylmaleate in the system. (R)-2-Methylmalate hydro-lyase (2-methylmaleate-forming) (EC 4.2.1.35), encoded by TD01GL001627 or TD01GL001628. Included by getKEGGModelFromOrganism (using HMMs)
- alpha-Isopropylmalate ⇌ H2O + 2-Isopropylmaleate in the system. 2-Isopropylmalate hydro-lyase (EC 4.2.1.33), encoded by TD01GL001627 or TD01GL001628. Included by getKEGGModelFromOrganism (using HMMs)
- (2R,3S)-3-Isopropylmalate ⇌ H2O + 2-Isopropylmaleate in the system. 3-Isopropylmalate hydro-lyase (EC 4.2.1.33), encoded by TD01GL001627 or TD01GL001628. Included by getKEGGModelFromOrganism (using HMMs)
- NADP+ + (R)-2,3-Dihydroxy-3-methylbutanoate ⇌ NADPH + H+ + 3-Hydroxy-3-methyl-2-oxobutanoic acid in the system. (R)-2,3-Dihydroxy-3-methylbutanoate:NADP+ oxidoreductase (isomerizing) (EC 1.1.1.86), encoded by TD01GL003199. Included by getKEGGModelFromOrganism (using HMMs)
- (S)-2-Acetolactate ⇌ 3-Hydroxy-3-methyl-2-oxobutanoic acid in the system. (S)-2-Acetolactate methylmutase (EC 1.1.1.86, 5.4.99.3), encoded by TD01GL003199. Included by getKEGGModelFromOrganism (using HMMs)